Reactions with no subsystem in Bacillus cereus (strain AH820) (part 23 of 76)
Subsystem of Path2Models BMID000000140499, a genome-scale metabolic model of Bacillus cereus (strain AH820). It holds 771 reactions and 20000 genes.

reaction | equation | compartment | EC | gene rule | PMID
(continued) or MetaCyc_GHSL_820_MONOMER_716 or MetaCyc_GHSL_820_MONOMER_717 or MetaCyc_GHSL_820_MONOMER_718 or MetaCyc_GHSL_820_MONOMER_719 or MetaCyc_GHSL_820_MONOMER_720 or MetaCyc_GHSL_820_MONOMER_721 or MetaCyc_GHSL_820_MONOMER_722 or MetaCyc_GHSL_820_MONOMER_723 or MetaCyc_GHSL_820_MONOMER_724 or MetaCyc_GHSL_820_MONOMER_725 or MetaCyc_GHSL_820_MONOMER_726 or MetaCyc_GHSL_820_MONOMER_727 or MetaCyc_GHSL_820_MONOMER_728 or MetaCyc_GHSL_820_MONOMER_729 or MetaCyc_GHSL_820_MONOMER_730 or MetaCyc_GHSL_820_MONOMER_731 or MetaCyc_GHSL_820_MONOMER_732 or MetaCyc_GHSL_820_MONOMER_733 or MetaCyc_GHSL_820_MONOMER_734 or MetaCyc_GHSL_820_MONOMER_735 or MetaCyc_GHSL_820_MONOMER_736 or MetaCyc_GHSL_820_MONOMER_737 or MetaCyc_GHSL_820_MONOMER_738 or MetaCyc_GHSL_820_MONOMER_739 or MetaCyc_GHSL_820_MONOMER_740 or MetaCyc_GHSL_820_MONOMER_741 or MetaCyc_GHSL_820_MONOMER_742 or MetaCyc_GHSL_820_MONOMER_743 or MetaCyc_GHSL_820_MONOMER_744 or MetaCyc_GHSL_820_MONOMER_745 or MetaCyc_GHSL_820_MONOMER_746 or MetaCyc_GHSL_820_MONOMER_747 or MetaCyc_GHSL_820_MONOMER_748 or MetaCyc_GHSL_820_MONOMER_749 or MetaCyc_GHSL_820_MONOMER_750 or MetaCyc_GHSL_820_MONOMER_751 or MetaCyc_GHSL_820_MONOMER_752 or MetaCyc_GHSL_820_MONOMER_753 or MetaCyc_GHSL_820_MONOMER_754 or MetaCyc_GHSL_820_MONOMER_755 or MetaCyc_GHSL_820_MONOMER_756 or MetaCyc_GHSL_820_MONOMER_757 or MetaCyc_GHSL_820_MONOMER_758 or MetaCyc_GHSL_820_MONOMER_759 or MetaCyc_GHSL_820_MONOMER_760 or MetaCyc_GHSL_820_MONOMER_761 or MetaCyc_GHSL_820_MONOMER_762 or MetaCyc_GHSL_820_MONOMER_763 or MetaCyc_GHSL_820_MONOMER_764 or MetaCyc_GHSL_820_MONOMER_765 or MetaCyc_GHSL_820_MONOMER_766 or MetaCyc_GHSL_820_MONOMER_767 or MetaCyc_GHSL_820_MONOMER_768 or MetaCyc_GHSL_820_MONOMER_769 or MetaCyc_GHSL_820_MONOMER_770 or MetaCyc_GHSL_820_MONOMER_771 or MetaCyc_GHSL_820_MONOMER_772 or MetaCyc_GHSL_820_MONOMER_773 or MetaCyc_GHSL_820_MONOMER_774 or MetaCyc_GHSL_820_MONOMER_775 or MetaCyc_GHSL_820_MONOMER_776 or MetaCyc_GHSL_820_MONOMER_777 or MetaCyc_GHSL_820_MONOMER_778 or MetaCyc_GHSL_820_MONOMER_779 or MetaCyc_GHSL_820_MONOMER_780 or MetaCyc_GHSL_820_MONOMER_781 or MetaCyc_GHSL_820_MONOMER_782 or MetaCyc_GHSL_820_MONOMER_783 or MetaCyc_GHSL_820_MONOMER_784 or MetaCyc_GHSL_820_MONOMER_785 or MetaCyc_GHSL_820_MONOMER_786 or MetaCyc_GHSL_820_MONOMER_787 or MetaCyc_GHSL_820_MONOMER_788 or MetaCyc_GHSL_820_MONOMER_789 or MetaCyc_GHSL_820_MONOMER_790 or MetaCyc_GHSL_820_MONOMER_791 or MetaCyc_GHSL_820_MONOMER_792 or MetaCyc_GHSL_820_MONOMER_793 or MetaCyc_GHSL_820_MONOMER_794 or MetaCyc_GHSL_820_MONOMER_795 or MetaCyc_GHSL_820_MONOMER_796 or MetaCyc_GHSL_820_MONOMER_797 or MetaCyc_GHSL_820_MONOMER_798 or MetaCyc_GHSL_820_MONOMER_799 or MetaCyc_GHSL_820_MONOMER_800 or MetaCyc_GHSL_820_MONOMER_801 or MetaCyc_GHSL_820_MONOMER_802 or MetaCyc_GHSL_820_MONOMER_803 or MetaCyc_GHSL_820_MONOMER_804 or MetaCyc_GHSL_820_MONOMER_805 or MetaCyc_GHSL_820_MONOMER_806 or MetaCyc_GHSL_820_MONOMER_807 or MetaCyc_GHSL_820_MONOMER_808 or MetaCyc_GHSL_820_MONOMER_809 or MetaCyc_GHSL_820_MONOMER_810 or MetaCyc_GHSL_820_MONOMER_811 or MetaCyc_GHSL_820_MONOMER_812 or MetaCyc_GHSL_820_MONOMER_813 or MetaCyc_GHSL_820_MONOMER_814 or MetaCyc_GHSL_820_MONOMER_815 or MetaCyc_GHSL_820_MONOMER_816 or MetaCyc_GHSL_820_MONOMER_817 or MetaCyc_GHSL_820_MONOMER_818 or MetaCyc_GHSL_820_MONOMER_819 or MetaCyc_GHSL_820_MONOMER_820 or MetaCyc_GHSL_820_MONOMER_821 or MetaCyc_GHSL_820_MONOMER_822 or MetaCyc_GHSL_820_MONOMER_823 or MetaCyc_GHSL_820_MONOMER_824 or MetaCyc_GHSL_820_MONOMER_825 or MetaCyc_GHSL_820_MONOMER_826 or MetaCyc_GHSL_820_MONOMER_827 or MetaCyc_GHSL_820_MONOMER_828 or MetaCyc_GHSL_820_MONOMER_829 or MetaCyc_GHSL_820_MONOMER_830 or MetaCyc_GHSL_820_MONOMER_831 or MetaCyc_GHSL_820_MONOMER_832 or MetaCyc_GHSL_820_MONOMER_833 or MetaCyc_GHSL_820_MONOMER_834 or MetaCyc_GHSL_820_MONOMER_835 or MetaCyc_GHSL_820_MONOMER_836 or MetaCyc_GHSL_820_MONOMER_837 or MetaCyc_GHSL_820_MONOMER_838 or MetaCyc_GHSL_820_MONOMER_839 or MetaCyc_GHSL_820_MONOMER_840 or MetaCyc_GHSL_820_MONOMER_841 or MetaCyc_GHSL_820_MONOMER_842 or MetaCyc_GHSL_820_MONOMER_843 or MetaCyc_GHSL_820_MONOMER_844 or MetaCyc_GHSL_820_MONOMER_845 or MetaCyc_GHSL_820_MONOMER_846 or MetaCyc_GHSL_820_MONOMER_847 or MetaCyc_GHSL_820_MONOMER_848 or MetaCyc_GHSL_820_MONOMER_849 or MetaCyc_GHSL_820_MONOMER_850 or MetaCyc_GHSL_820_MONOMER_851 or MetaCyc_GHSL_820_MONOMER_852 or MetaCyc_GHSL_820_MONOMER_853 or MetaCyc_GHSL_820_MONOMER_854 or MetaCyc_GHSL_820_MONOMER_855 or MetaCyc_GHSL_820_MONOMER_856 or MetaCyc_GHSL_820_MONOMER_857 or MetaCyc_GHSL_820_MONOMER_858 or MetaCyc_GHSL_820_MONOMER_859 or MetaCyc_GHSL_820_MONOMER_860 or MetaCyc_GHSL_820_MONOMER_861 or MetaCyc_GHSL_820_MONOMER_862 or MetaCyc_GHSL_820_MONOMER_863 or MetaCyc_GHSL_820_MONOMER_864 or MetaCyc_GHSL_820_MONOMER_865 or MetaCyc_GHSL_820_MONOMER_866 or MetaCyc_GHSL_820_MONOMER_867 or MetaCyc_GHSL_820_MONOMER_868 or MetaCyc_GHSL_820_MONOMER_869 or MetaCyc_GHSL_820_MONOMER_870 or MetaCyc_GHSL_820_MONOMER_871 or MetaCyc_GHSL_820_MONOMER_872 or MetaCyc_GHSL_820_MONOMER_873 or MetaCyc_GHSL_820_MONOMER_874 or MetaCyc_GHSL_820_MONOMER_875 or MetaCyc_GHSL_820_MONOMER_876 or MetaCyc_GHSL_820_MONOMER_877 or MetaCyc_GHSL_820_MONOMER_878 or MetaCyc_GHSL_820_MONOMER_879 or MetaCyc_GHSL_820_MONOMER_880 or MetaCyc_GHSL_820_MONOMER_881 or MetaCyc_GHSL_820_MONOMER_882 or MetaCyc_GHSL_820_MONOMER_883 or MetaCyc_GHSL_820_MONOMER_884 or MetaCyc_GHSL_820_MONOMER_885 or MetaCyc_GHSL_820_MONOMER_886 or MetaCyc_GHSL_820_MONOMER_887 or MetaCyc_GHSL_820_MONOMER_888 or MetaCyc_GHSL_820_MONOMER_889 or MetaCyc_GHSL_820_MONOMER_890 or MetaCyc_GHSL_820_MONOMER_891 or MetaCyc_GHSL_820_MONOMER_892 or MetaCyc_GHSL_820_MONOMER_893 or MetaCyc_GHSL_820_MONOMER_894 or MetaCyc_GHSL_820_MONOMER_895 or MetaCyc_GHSL_820_MONOMER_896 or MetaCyc_GHSL_820_MONOMER_897 or MetaCyc_GHSL_820_MONOMER_898 or MetaCyc_GHSL_820_MONOMER_899 or MetaCyc_GHSL_820_MONOMER_900 or MetaCyc_GHSL_820_MONOMER_901 or MetaCyc_GHSL_820_MONOMER_902 or MetaCyc_GHSL_820_MONOMER_903 or MetaCyc_GHSL_820_MONOMER_904 or MetaCyc_GHSL_820_MONOMER_905 or MetaCyc_GHSL_820_MONOMER_906 or MetaCyc_GHSL_820_MONOMER_907 or MetaCyc_GHSL_820_MONOMER_908 or MetaCyc_GHSL_820_MONOMER_909 or MetaCyc_GHSL_820_MONOMER_910 or MetaCyc_GHSL_820_MONOMER_911 or MetaCyc_GHSL_820_MONOMER_912 or MetaCyc_GHSL_820_MONOMER_913 or MetaCyc_GHSL_820_MONOMER_914 or MetaCyc_GHSL_820_MONOMER_915 or MetaCyc_GHSL_820_MONOMER_916 or MetaCyc_GHSL_820_MONOMER_917 or MetaCyc_GHSL_820_MONOMER_918 or MetaCyc_GHSL_820_MONOMER_919 or MetaCyc_GHSL_820_MONOMER_920 or MetaCyc_GHSL_820_MONOMER_921 or MetaCyc_GHSL_820_MONOMER_922 or MetaCyc_GHSL_820_MONOMER_923 or MetaCyc_GHSL_820_MONOMER_924 or MetaCyc_GHSL_820_MONOMER_925 or MetaCyc_GHSL_820_MONOMER_926 or MetaCyc_GHSL_820_MONOMER_927 or MetaCyc_GHSL_820_MONOMER_928 or MetaCyc_GHSL_820_MONOMER_929 or MetaCyc_GHSL_820_MONOMER_930 or MetaCyc_GHSL_820_MONOMER_931 or MetaCyc_GHSL_820_MONOMER_932 or MetaCyc_GHSL_820_MONOMER_933 or MetaCyc_GHSL_820_MONOMER_934 or MetaCyc_GHSL_820_MONOMER_935 or MetaCyc_GHSL_820_MONOMER_936 or MetaCyc_GHSL_820_MONOMER_937 or MetaCyc_GHSL_820_MONOMER_938 or MetaCyc_GHSL_820_MONOMER_939 or MetaCyc_GHSL_820_MONOMER_940 or MetaCyc_GHSL_820_MONOMER_941 or MetaCyc_GHSL_820_MONOMER_942 or MetaCyc_GHSL_820_MONOMER_943 or MetaCyc_GHSL_820_MONOMER_944 or MetaCyc_GHSL_820_MONOMER_945 or MetaCyc_GHSL_820_MONOMER_946 or MetaCyc_GHSL_820_MONOMER_947 or MetaCyc_GHSL_820_MONOMER_948 or MetaCyc_GHSL_820_MONOMER_949 or MetaCyc_GHSL_820_MONOMER_950 or MetaCyc_GHSL_820_MONOMER_951 or MetaCyc_GHSL_820_MONOMER_952 or MetaCyc_GHSL_820_MONOMER_953 or MetaCyc_GHSL_820_MONOMER_954 or MetaCyc_GHSL_820_MONOMER_955 or MetaCyc_GHSL_820_MONOMER_956 or MetaCyc_GHSL_820_MONOMER_957 or MetaCyc_GHSL_820_MONOMER_958 or MetaCyc_GHSL_820_MONOMER_959 or MetaCyc_GHSL_820_MONOMER_960 or MetaCyc_GHSL_820_MONOMER_961 or MetaCyc_GHSL_820_MONOMER_962 or MetaCyc_GHSL_820_MONOMER_963 or MetaCyc_GHSL_820_MONOMER_964 or MetaCyc_GHSL_820_MONOMER_965 or MetaCyc_GHSL_820_MONOMER_966 or MetaCyc_GHSL_820_MONOMER_967 or MetaCyc_GHSL_820_MONOMER_968 or MetaCyc_GHSL_820_MONOMER_969 or MetaCyc_GHSL_820_MONOMER_970 or MetaCyc_GHSL_820_MONOMER_971 or MetaCyc_GHSL_820_MONOMER_972 or MetaCyc_GHSL_820_MONOMER_973 or MetaCyc_GHSL_820_MONOMER_974 or MetaCyc_GHSL_820_MONOMER_975 or MetaCyc_GHSL_820_MONOMER_976 or MetaCyc_GHSL_820_MONOMER_977 or MetaCyc_GHSL_820_MONOMER_978 or MetaCyc_GHSL_820_MONOMER_979 or MetaCyc_GHSL_820_MONOMER_980 or MetaCyc_GHSL_820_MONOMER_981 or MetaCyc_GHSL_820_MONOMER_982 or MetaCyc_GHSL_820_MONOMER_983 or MetaCyc_GHSL_820_MONOMER_984 or MetaCyc_GHSL_820_MONOMER_985 or MetaCyc_GHSL_820_MONOMER_986 or MetaCyc_GHSL_820_MONOMER_987 or MetaCyc_GHSL_820_MONOMER_988 or MetaCyc_GHSL_820_MONOMER_989 or MetaCyc_GHSL_820_MONOMER_990 or MetaCyc_GHSL_820_MONOMER_991 or MetaCyc_GHSL_820_MONOMER_992 or MetaCyc_GHSL_820_MONOMER_993 or MetaCyc_GHSL_820_MONOMER_994 or MetaCyc_GHSL_820_MONOMER_995 or MetaCyc_GHSL_820_MONOMER_996 or MetaCyc_GHSL_820_MONOMER_997 or MetaCyc_GHSL_820_MONOMER_998 or MetaCyc_GHSL_820_MONOMER_999 or MetaCyc_GHSL_820_MONOMER_1000 or MetaCyc_GHSL_820_MONOMER_1001 or MetaCyc_GHSL_820_MONOMER_1002 or MetaCyc_GHSL_820_MONOMER_1003 or MetaCyc_GHSL_820_MONOMER_1004 or MetaCyc_GHSL_820_MONOMER_1005 or MetaCyc_GHSL_820_MONOMER_1006 or MetaCyc_GHSL_820_MONOMER_1007 or MetaCyc_GHSL_820_MONOMER_1008 or MetaCyc_GHSL_820_MONOMER_1009 or MetaCyc_GHSL_820_MONOMER_1010 or MetaCyc_GHSL_820_MONOMER_1011 or MetaCyc_GHSL_820_MONOMER_1012 or MetaCyc_GHSL_820_MONOMER_1013 or MetaCyc_GHSL_820_MONOMER_1014 or MetaCyc_GHSL_820_MONOMER_1015 or MetaCyc_GHSL_820_MONOMER_1016 or MetaCyc_GHSL_820_MONOMER_1017 or MetaCyc_GHSL_820_MONOMER_1018 or MetaCyc_GHSL_820_MONOMER_1019 or MetaCyc_GHSL_820_MONOMER_1020 or MetaCyc_GHSL_820_MONOMER_1021 or MetaCyc_GHSL_820_MONOMER_1022 or MetaCyc_GHSL_820_MONOMER_1023 or MetaCyc_GHSL_820_MONOMER_1024 or MetaCyc_GHSL_820_MONOMER_1025 or MetaCyc_GHSL_820_MONOMER_1026 or MetaCyc_GHSL_820_MONOMER_1027 or MetaCyc_GHSL_820_MONOMER_1028 or MetaCyc_GHSL_820_MONOMER_1029 or MetaCyc_GHSL_820_MONOMER_1030 or MetaCyc_GHSL_820_MONOMER_1031 or MetaCyc_GHSL_820_MONOMER_1032 or MetaCyc_GHSL_820_MONOMER_1033 or MetaCyc_GHSL_820_MONOMER_1034 or MetaCyc_GHSL_820_MONOMER_1035 or MetaCyc_GHSL_820_MONOMER_1036 or MetaCyc_GHSL_820_MONOMER_1037 or MetaCyc_GHSL_820_MONOMER_1038 or MetaCyc_GHSL_820_MONOMER_1039 or MetaCyc_GHSL_820_MONOMER_1040 or MetaCyc_GHSL_820_MONOMER_1041 or MetaCyc_GHSL_820_MONOMER_1042 or MetaCyc_GHSL_820_MONOMER_1043 or MetaCyc_GHSL_820_MONOMER_1044 or MetaCyc_GHSL_820_MONOMER_1045 or MetaCyc_GHSL_820_MONOMER_1046 or MetaCyc_GHSL_820_MONOMER_1047 or MetaCyc_GHSL_820_MONOMER_1048 or MetaCyc_GHSL_820_MONOMER_1049 or MetaCyc_GHSL_820_MONOMER_1050 or MetaCyc_GHSL_820_MONOMER_1051 or MetaCyc_GHSL_820_MONOMER_1052 or MetaCyc_GHSL_820_MONOMER_1053 or MetaCyc_GHSL_820_MONOMER_1054 or MetaCyc_GHSL_820_MONOMER_1055 or MetaCyc_GHSL_820_MONOMER_1056 or MetaCyc_GHSL_820_MONOMER_1057 or MetaCyc_GHSL_820_MONOMER_1058 or MetaCyc_GHSL_820_MONOMER_1059 or MetaCyc_GHSL_820_MONOMER_1060 or MetaCyc_GHSL_820_MONOMER_1061 or MetaCyc_GHSL_820_MONOMER_1062 or MetaCyc_GHSL_820_MONOMER_1063 or MetaCyc_GHSL_820_MONOMER_1064 or MetaCyc_GHSL_820_MONOMER_1065 or MetaCyc_GHSL_820_MONOMER_1066 or MetaCyc_GHSL_820_MONOMER_1067 or MetaCyc_GHSL_820_MONOMER_1068 or MetaCyc_GHSL_820_MONOMER_1069 or MetaCyc_GHSL_820_MONOMER_1070 or MetaCyc_GHSL_820_MONOMER_1071 or MetaCyc_GHSL_820_MONOMER_1072 or MetaCyc_GHSL_820_MONOMER_1073 or MetaCyc_GHSL_820_MONOMER_1074 or MetaCyc_GHSL_820_MONOMER_1075 or MetaCyc_GHSL_820_MONOMER_1076 or MetaCyc_GHSL_820_MONOMER_1077 or MetaCyc_GHSL_820_MONOMER_1078 or MetaCyc_GHSL_820_MONOMER_1079 or MetaCyc_GHSL_820_MONOMER_1080 or MetaCyc_GHSL_820_MONOMER_1081 or MetaCyc_GHSL_820_MONOMER_1082 or MetaCyc_GHSL_820_MONOMER_1083 or MetaCyc_GHSL_820_MONOMER_1084 or MetaCyc_GHSL_820_MONOMER_1085 or MetaCyc_GHSL_820_MONOMER_1086 or MetaCyc_GHSL_820_MONOMER_1087 or MetaCyc_GHSL_820_MONOMER_1088 or MetaCyc_GHSL_820_MONOMER_1089 or MetaCyc_GHSL_820_MONOMER_1090 or MetaCyc_GHSL_820_MONOMER_1091 or MetaCyc_GHSL_820_MONOMER_1092 or MetaCyc_GHSL_820_MONOMER_1093 or MetaCyc_GHSL_820_MONOMER_1094 or MetaCyc_GHSL_820_MONOMER_1095 or MetaCyc_GHSL_820_MONOMER_1096 or MetaCyc_GHSL_820_MONOMER_1097 or MetaCyc_GHSL_820_MONOMER_1098 or MetaCyc_GHSL_820_MONOMER_1099 or MetaCyc_GHSL_820_MONOMER_1100 or MetaCyc_GHSL_820_MONOMER_1101 or MetaCyc_GHSL_820_MONOMER_1102 or MetaCyc_GHSL_820_MONOMER_1103 or MetaCyc_GHSL_820_MONOMER_1104 or MetaCyc_GHSL_820_MONOMER_1105 or MetaCyc_GHSL_820_MONOMER_1106 or MetaCyc_GHSL_820_MONOMER_1107 or MetaCyc_GHSL_820_MONOMER_1108 or MetaCyc_GHSL_820_MONOMER_1109 or MetaCyc_GHSL_820_MONOMER_1110 or MetaCyc_GHSL_820_MONOMER_1111 or MetaCyc_GHSL_820_MONOMER_1112 or MetaCyc_GHSL_820_MONOMER_1113 or MetaCyc_GHSL_820_MONOMER_1114 or MetaCyc_GHSL_820_MONOMER_1115 or MetaCyc_GHSL_820_MONOMER_1116 or MetaCyc_GHSL_820_MONOMER_1117 or MetaCyc_GHSL_820_MONOMER_1118 or MetaCyc_GHSL_820_MONOMER_1119 or MetaCyc_GHSL_820_MONOMER_1120 or MetaCyc_GHSL_820_MONOMER_1121 or MetaCyc_GHSL_820_MONOMER_1122 or MetaCyc_GHSL_820_MONOMER_1123 or MetaCyc_GHSL_820_MONOMER_1124 or MetaCyc_GHSL_820_MONOMER_1125 or MetaCyc_GHSL_820_MONOMER_1126 or MetaCyc_GHSL_820_MONOMER_1127 or MetaCyc_GHSL_820_MONOMER_1128 or MetaCyc_GHSL_820_MONOMER_1129 or MetaCyc_GHSL_820_MONOMER_1130 or MetaCyc_GHSL_820_MONOMER_1131 or MetaCyc_GHSL_820_MONOMER_1132 or MetaCyc_GHSL_820_MONOMER_1133 or MetaCyc_GHSL_820_MONOMER_1134 or MetaCyc_GHSL_820_MONOMER_1135 or MetaCyc_GHSL_820_MONOMER_1136 or MetaCyc_GHSL_820_MONOMER_1137 or MetaCyc_GHSL_820_MONOMER_1138 or MetaCyc_GHSL_820_MONOMER_1139 or MetaCyc_GHSL_820_MONOMER_1140 or MetaCyc_GHSL_820_MONOMER_1141 or MetaCyc_GHSL_820_MONOMER_1142 or MetaCyc_GHSL_820_MONOMER_1143 or MetaCyc_GHSL_820_MONOMER_1144 or MetaCyc_GHSL_820_MONOMER_1145 or MetaCyc_GHSL_820_MONOMER_1146 or MetaCyc_GHSL_820_MONOMER_1147 or MetaCyc_GHSL_820_MONOMER_1148 or MetaCyc_GHSL_820_MONOMER_1149 or MetaCyc_GHSL_820_MONOMER_1150 or MetaCyc_GHSL_820_MONOMER_1151 or MetaCyc_GHSL_820_MONOMER_1152 or MetaCyc_GHSL_820_MONOMER_1153 or MetaCyc_GHSL_820_MONOMER_1154 or MetaCyc_GHSL_820_MONOMER_1155 or MetaCyc_GHSL_820_MONOMER_1156 or MetaCyc_GHSL_820_MONOMER_1157 or MetaCyc_GHSL_820_MONOMER_1158 or MetaCyc_GHSL_820_MONOMER_1159 or MetaCyc_GHSL_820_MONOMER_1160 or MetaCyc_GHSL_820_MONOMER_1161 or MetaCyc_GHSL_820_MONOMER_1162 or MetaCyc_GHSL_820_MONOMER_1163 or MetaCyc_GHSL_820_MONOMER_1164 or MetaCyc_GHSL_820_MONOMER_1165 or MetaCyc_GHSL_820_MONOMER_1166 or MetaCyc_GHSL_820_MONOMER_1167 or MetaCyc_GHSL_820_MONOMER_1168 or MetaCyc_GHSL_820_MONOMER_1169 or MetaCyc_GHSL_820_MONOMER_1170 or MetaCyc_GHSL_820_MONOMER_1171 or MetaCyc_GHSL_820_MONOMER_1172 or MetaCyc_GHSL_820_MONOMER_1173 or MetaCyc_GHSL_820_MONOMER_1174 or MetaCyc_GHSL_820_MONOMER_1175 or MetaCyc_GHSL_820_MONOMER_1176 or MetaCyc_GHSL_820_MONOMER_1177 or MetaCyc_GHSL_820_MONOMER_1178 or MetaCyc_GHSL_820_MONOMER_1179 or MetaCyc_GHSL_820_MONOMER_1180 or MetaCyc_GHSL_820_MONOMER_1181 or MetaCyc_GHSL_820_MONOMER_1182 or MetaCyc_GHSL_820_MONOMER_1183 or MetaCyc_GHSL_820_MONOMER_1184 or MetaCyc_GHSL_820_MONOMER_1185 or MetaCyc_GHSL_820_MONOMER_1186 or MetaCyc_GHSL_820_MONOMER_1187 or MetaCyc_GHSL_820_MONOMER_1188 or MetaCyc_GHSL_820_MONOMER_1189 or MetaCyc_GHSL_820_MONOMER_1190 or MetaCyc_GHSL_820_MONOMER_1191 or MetaCyc_GHSL_820_MONOMER_1192 or MetaCyc_GHSL_820_MONOMER_1193 or MetaCyc_GHSL_820_MONOMER_1194 or MetaCyc_GHSL_820_MONOMER_1195 or MetaCyc_GHSL_820_MONOMER_1196 or MetaCyc_GHSL_820_MONOMER_1197 or MetaCyc_GHSL_820_MONOMER_1198 or MetaCyc_GHSL_820_MONOMER_1199 or MetaCyc_GHSL_820_MONOMER_1200 or MetaCyc_GHSL_820_MONOMER_1201 or MetaCyc_GHSL_820_MONOMER_1202 or MetaCyc_GHSL_820_MONOMER_1203 or MetaCyc_GHSL_820_MONOMER_1204 or MetaCyc_GHSL_820_MONOMER_1205 or MetaCyc_GHSL_820_MONOMER_1206 or MetaCyc_GHSL_820_MONOMER_1207 or MetaCyc_GHSL_820_MONOMER_1208 or MetaCyc_GHSL_820_MONOMER_1209 or MetaCyc_GHSL_820_MONOMER_1210 or MetaCyc_GHSL_820_MONOMER_1211 or MetaCyc_GHSL_820_MONOMER_1212 or MetaCyc_GHSL_820_MONOMER_1213 or MetaCyc_GHSL_820_MONOMER_1214 or MetaCyc_GHSL_820_MONOMER_1215 or MetaCyc_GHSL_820_MONOMER_1216 or MetaCyc_GHSL_820_MONOMER_1217 or MetaCyc_GHSL_820_MONOMER_1218 or MetaCyc_GHSL_820_MONOMER_1219 or MetaCyc_GHSL_820_MONOMER_1220 or MetaCyc_GHSL_820_MONOMER_1221 or MetaCyc_GHSL_820_MONOMER_1222 or MetaCyc_GHSL_820_MONOMER_1223 or MetaCyc_GHSL_820_MONOMER_1224 or MetaCyc_GHSL_820_MONOMER_1225 or MetaCyc_GHSL_820_MONOMER_1226 or MetaCyc_GHSL_820_MONOMER_1227 or MetaCyc_GHSL_820_MONOMER_1228 or MetaCyc_GHSL_820_MONOMER_1229 or MetaCyc_GHSL_820_MONOMER_1230 or MetaCyc_GHSL_820_MONOMER_1231 or MetaCyc_GHSL_820_MONOMER_1232 or MetaCyc_GHSL_820_MONOMER_1233 or MetaCyc_GHSL_820_MONOMER_1234 or MetaCyc_GHSL_820_MONOMER_1235 or MetaCyc_GHSL_820_MONOMER_1236 or MetaCyc_GHSL_820_MONOMER_1237 or MetaCyc_GHSL_820_MONOMER_1238 or MetaCyc_GHSL_820_MONOMER_1239 or MetaCyc_GHSL_820_MONOMER_1240 or MetaCyc_GHSL_820_MONOMER_1241 or MetaCyc_GHSL_820_MONOMER_1242 or MetaCyc_GHSL_820_MONOMER_1243 or MetaCyc_GHSL_820_MONOMER_1244 or MetaCyc_GHSL_820_MONOMER_1245 or MetaCyc_GHSL_820_MONOMER_1246 or MetaCyc_GHSL_820_MONOMER_1247 or MetaCyc_GHSL_820_MONOMER_1248 or MetaCyc_GHSL_820_MONOMER_1249 or MetaCyc_GHSL_820_MONOMER_1250 or MetaCyc_GHSL_820_MONOMER_1251 or MetaCyc_GHSL_820_MONOMER_1252 or MetaCyc_GHSL_820_MONOMER_1253 or MetaCyc_GHSL_820_MONOMER_1254 or MetaCyc_GHSL_820_MONOMER_1255 or MetaCyc_GHSL_820_MONOMER_1256 or MetaCyc_GHSL_820_MONOMER_1257 or MetaCyc_GHSL_820_MONOMER_1258 or MetaCyc_GHSL_820_MONOMER_1259 or MetaCyc_GHSL_820_MONOMER_1260 or MetaCyc_GHSL_820_MONOMER_1261 or MetaCyc_GHSL_820_MONOMER_1262 or MetaCyc_GHSL_820_MONOMER_1263 or MetaCyc_GHSL_820_MONOMER_1264 or MetaCyc_GHSL_820_MONOMER_1265 or MetaCyc_GHSL_820_MONOMER_1266 or MetaCyc_GHSL_820_MONOMER_1267 or MetaCyc_GHSL_820_MONOMER_1268 or MetaCyc_GHSL_820_MONOMER_1269 or MetaCyc_GHSL_820_MONOMER_1270 or MetaCyc_GHSL_820_MONOMER_1271 or MetaCyc_GHSL_820_MONOMER_1272 or MetaCyc_GHSL_820_MONOMER_1273 or MetaCyc_GHSL_820_MONOMER_1274 or MetaCyc_GHSL_820_MONOMER_1275 or MetaCyc_GHSL_820_MONOMER_1276 or MetaCyc_GHSL_820_MONOMER_1277 or MetaCyc_GHSL_820_MONOMER_1278 or MetaCyc_GHSL_820_MONOMER_1279 or MetaCyc_GHSL_820_MONOMER_1280 or MetaCyc_GHSL_820_MONOMER_1281 or MetaCyc_GHSL_820_MONOMER_1282 or MetaCyc_GHSL_820_MONOMER_1283 or MetaCyc_GHSL_820_MONOMER_1284 or MetaCyc_GHSL_820_MONOMER_1285 or MetaCyc_GHSL_820_MONOMER_1286 or MetaCyc_GHSL_820_MONOMER_1287 or MetaCyc_GHSL_820_MONOMER_1288 or MetaCyc_GHSL_820_MONOMER_1289 or MetaCyc_GHSL_820_MONOMER_1290 or MetaCyc_GHSL_820_MONOMER_1291 or MetaCyc_GHSL_820_MONOMER_1292 or MetaCyc_GHSL_820_MONOMER_1293 or MetaCyc_GHSL_820_MONOMER_1294 or MetaCyc_GHSL_820_MONOMER_1295 or MetaCyc_GHSL_820_MONOMER_1296 or MetaCyc_GHSL_820_MONOMER_1297 or MetaCyc_GHSL_820_MONOMER_1298 or MetaCyc_GHSL_820_MONOMER_1299 or MetaCyc_GHSL_820_MONOMER_1300 or MetaCyc_GHSL_820_MONOMER_1301 or MetaCyc_GHSL_820_MONOMER_1302 or MetaCyc_GHSL_820_MONOMER_1303 or MetaCyc_GHSL_820_MONOMER_1304 or MetaCyc_GHSL_820_MONOMER_1305 or MetaCyc_GHSL_820_MONOMER_1306 or MetaCyc_GHSL_820_MONOMER_1307 or MetaCyc_GHSL_820_MONOMER_1308 or MetaCyc_GHSL_820_MONOMER_1309 or MetaCyc_GHSL_820_MONOMER_1310 or MetaCyc_GHSL_820_MONOMER_1311 or MetaCyc_GHSL_820_MONOMER_1312 or MetaCyc_GHSL_820_MONOMER_1313 or MetaCyc_GHSL_820_MONOMER_1314 or MetaCyc_GHSL_820_MONOMER_1315 or MetaCyc_GHSL_820_MONOMER_1316 or MetaCyc_GHSL_820_MONOMER_1317 or MetaCyc_GHSL_820_MONOMER_1318 or MetaCyc_GHSL_820_MONOMER_1319 or MetaCyc_GHSL_820_MONOMER_1320 or MetaCyc_GHSL_820_MONOMER_1321 or MetaCyc_GHSL_820_MONOMER_1322 or MetaCyc_GHSL_820_MONOMER_1323 or MetaCyc_GHSL_820_MONOMER_1324 or MetaCyc_GHSL_820_MONOMER_1325 or MetaCyc_GHSL_820_MONOMER_1326 or MetaCyc_GHSL_820_MONOMER_1327 or MetaCyc_GHSL_820_MONOMER_1328 or MetaCyc_GHSL_820_MONOMER_1329